dTMP de novo biosynthesis (mitochondrial) in an organism or community that the file does not name
Subsystem of C_acetobutylicum (DriesClose/Validation-PaRMMoSaHN), a genome-scale metabolic model of an organism or community that the file does not name. It holds 10 reactions and 6 genes.

1. 5,10-Methylenetetrahydrofolate:dUMP C-methyltransferase (rxn01520_c0), EC 2.1.1.45
   5-10-Methylenetetrahydrofolate + dUMP -> Dihydrofolate + dTMP  (cytosol)
   Genes: BCPNCO_15345

2. TMDSf (rxn11007_c0), EC 2.1.1.45
   5-10-Methylenetetrahydrofolate + dUMP + FMNH2 <-> H+ + FMN + Tetrahydrofolate + dTMP  (cytosol)
   Genes: BCPNCO_15345

3. 5,6,7,8-Tetrahydrofolate:NAD+ oxidoreductase (rxn00684_c0), EC 1.5.1.3, 1.5.1.4
   NAD + Tetrahydrofolate <-> H+ + NADH + Dihydrofolate  (cytosol)
   Genes: BCPNCO_02905 or BCPNCO_03100 or BCPNCO_07075 or BCPNCO_17505

4. 5,6,7,8-Tetrahydrofolate:NADP+ oxidoreductase (rxn00686_c0), EC 1.5.1.3, 1.5.1.4
   NADP + Tetrahydrofolate <-> H+ + NADPH + Dihydrofolate  (cytosol)
   Genes: BCPNCO_02905 or BCPNCO_03100 or BCPNCO_07075 or BCPNCO_17505

5. Dihydrofolate:NAD+ oxidoreductase (rxn01601_c0), EC 1.5.1.3, 1.5.1.4
   NAD + Dihydrofolate <-> H+ + NADH + Folate  (cytosol)
   Genes: BCPNCO_02905 or BCPNCO_03100 or BCPNCO_07075 or BCPNCO_17505

6. Dihydrofolate:NADP+ oxidoreductase (rxn01602_c0), EC 1.5.1.3, 1.5.1.4
   H+ + NADPH + Folate -> NADP + Dihydrofolate  (cytosol)
   Genes: BCPNCO_02905 or BCPNCO_03100 or BCPNCO_07075 or BCPNCO_17505

7. 5,6,7,8-tetrahydrofolate:NADP+ oxidoreductase (rxn12649_c0), EC 1.5.1.3, 1.5.1.4
   2 H+ + 2 NADPH + Folate -> 2 NADP + Tetrahydrofolate  (cytosol)
   Genes: BCPNCO_02905 or BCPNCO_03100 or BCPNCO_07075 or BCPNCO_17505

8. 5,10-Methylenetetrahydrofolate:glycine hydroxymethyltransferase (rxn00692_c0), EC 2.1.2.1
   H2O + Glycine + 5-10-Methylenetetrahydrofolate <-> L-Serine + Tetrahydrofolate  (cytosol)
   Genes: BCPNCO_11595

9. 5,10-methylenetetrahydromethanopterin:glycine hydroxymethyltransferase (rxn15964_c0), EC 2.1.2.1
   L-Serine + H4MPT -> H2O + Glycine + 5,10-Methylenetetrahydromethanopterin  (cytosol)
   Genes: BCPNCO_11595

10. 5,6,7,8-Tetrahydrofolate:NAD+ oxidoreductase (rxn14120_c0), EC 1.5.1.3, 1.5.1.4
   2 H+ + 2 NADH + Folate -> 2 NAD + Tetrahydrofolate  (cytosol)
   Genes: BCPNCO_02905 or BCPNCO_03100 or BCPNCO_07075 or BCPNCO_17505

Genes: BCPNCO_02905, BCPNCO_03100, BCPNCO_07075, BCPNCO_17505, BCPNCO_11595, BCPNCO_15345